Path2Models BMID000000142612: Butanoate metabolism
Organism: Neisseria meningitidis serogroup B (strain NZ-05/33)
8 reactions and 13 genes.
The model assigns no subsystems; reactions are grouped by the KEGG pathway of their KEGG reaction, so a group may be only a fragment of its pathway. Arrows are two-way because the pipeline did not curate directions.

1. Succinate-semialdehyde:NAD+ oxidoreductase (MNXR4909_i), EC 1.2.1.16, 1.2.1.24
   2 H(+) + NADH(2-) + succinate(2-) ⇌ 4-oxobutanoate + H2O + NAD(+)  (intracellular)
   Genes: NMBNZ0533_1462

2. (R,R)-Butane-2,3-diol:NAD+ oxidoreductase (MNXR5668_i), EC 1.1.1.4
   H(+) + NADH(2-) + (R)-acetoin ⇌ (R,R)-butane-2,3-diol + NAD(+)  (intracellular)
   Genes: NMBNZ0533_0648

3. (R)-Acetoin:NAD+ oxidoreductase (MNXR9072_i), EC 1.1.1.303, 1.1.1.4, 1.1.1.5
   H(+) + NADH(2-) + butane-2,3-dione ⇌ (R)-acetoin + NAD(+)  (intracellular)
   Genes: NMBNZ0533_0648

4. Succinate-semialdehyde:NADP+ oxidoreductase (MNXR4910_i), EC 1.2.1.16, 1.2.1.79
   2 H(+) + succinate(2-) + NADPH ⇌ 4-oxobutanoate + H2O + NADP(+)  (intracellular)
   Genes: NMBNZ0533_1462

5. Succinate:ubiquinone oxidoreductase (MNXR35686_i), EC 1.3.5.1
   succinate(2-) + Ubiquinone ⇌ Ubiquinol + fumarate(2-)  (intracellular)
   Genes: NMBNZ0533_0998 or NMBNZ0533_0999 or NMBNZ0533_1000 or NMBNZ0533_1001

6. pyruvate:pyruvate acetaldehydetransferase (decarboxylating) (MNXR392_i), EC 2.2.1.6, 4.1.3.18
   H(+) + 2 pyruvate ⇌ CO(2) + 2-acetyllactate  (intracellular)
   Genes: NMBNZ0533_1549 or NMBNZ0533_1550

7. pyruvate:ferredoxin 2-oxidoreductase (CoA-acetylating) (MNXR56605_i), EC 1.2.7.-, 1.2.7.1
   H(+) + CO(2) + reduced ferredoxin + acetyl-CoA(4-) ⇌ CoA + oxidized ferredoxin + pyruvate  (intracellular)
   Genes: NMBNZ0533_0997 or NMBNZ0533_1006 or NMBNZ0533_1328 or NMBNZ0533_1329 or NMBNZ0533_1331

8. Acetyl-CoA:formate C-acetyltransferase (MNXR4175_i), EC 1.97.1.4, 2.3.1.54
   CoA + pyruvate ⇌ acetyl-CoA(4-) + formate  (intracellular)
   Genes: NMBNZ0533_0997 or NMBNZ0533_1006 or NMBNZ0533_1328 or NMBNZ0533_1329 or NMBNZ0533_1331

Genes: NMBNZ0533_1462, NMBNZ0533_1549, NMBNZ0533_1550, NMBNZ0533_0648, NMBNZ0533_0997, NMBNZ0533_1006, NMBNZ0533_1328, NMBNZ0533_1329, NMBNZ0533_1331, NMBNZ0533_0998, NMBNZ0533_0999, NMBNZ0533_1000, NMBNZ0533_1001